One subsystem of blankName (saracardoso/Metabolic_Models), a genome-scale metabolic model of Homo sapiens: 73 reactions and 75 genes.

- ADP + CTP <=> ATP + CDP in the mitochondria. MAR04030 (EC 2.7.4.6), encoded by NME1-NME2 or NME3 or NME4 or NME5 or NME7 or NME6 or NME1 or NME2. PMID 132087.
- ADP + dCTP => ATP + dCDP in the cytosol. MAR04670 (EC 2.7.4.6), encoded by NME1-NME2 or NME3 or NME4 or NME5 or NME7 or NME6 or NME1 or NME2. PMID 11768308, 2546816, 2832402. Closed in the default model.
- ADP + dCDP <=> ATP + dCMP in the cytosol. MAR04512 (EC 2.7.4.14), encoded by CMPK1. PMID 10462544, 11912132.
- dCMP + H2O => deoxycytidine + Pi in the cytosol. MAR04510 (EC 3.1.3.5), encoded by ACP3 or NT5C2 or NT5C1A or NT5C3A or NT5C or NT5E or NT5C3B or RBAK or NT5C1B or NT5M or NT5C1B-RDH14. PMID 11690631, 17405878, 6284244, 7999131. Closed in the default model.
- ATP + deoxycytidine => ADP + dCMP + H+ in the cytosol. MAR04513 (EC 2.7.1.74), encoded by DCK. PMID 12036920, 1657002, 213049, 8399394, 9342341, 9593124.
- deoxycytidine + H2O => deoxyuridine + NH3 in the cytosol. MAR04514 (EC 3.5.4.14), encoded by AICDA or CDA. Closed in the default model.
- deoxyuridine + dGTP => dGDP + dUMP + H+ in the cytosol. MAR06623 (EC 2.7.1.21), encoded by TK1. PMID 11812127.
- dUMP + H2O => deoxyuridine + Pi in the cytosol. MAR04642 (EC 3.1.3.-), encoded by NT5C or NT5M.
- 5,10-methylene-THF + dUMP <=> dihydrofolate + dTMP in the cytosol. MAR04644 (EC 2.1.1.45), encoded by TYMS. PMID 15375535, 15992031, 34155, 3567221, 8621617.
- dTMP + H2O => Pi + thymidine in the cytosol. MAR04056 (EC 3.1.3.5, 3.1.3.35), encoded by ACP3 or NT5C2 or NT5C1A or NT5C3A or NT5C or NT5E or NT5C3B or RBAK or NT5C1B or NT5M or NT5C1B-RDH14. PMID 14235544, 15262124, 15990964. Closed in the default model.
- 2-deoxy-D-ribose-1-phosphate + thymine <=> Pi + thymidine in the cytosol. MAR04485 (EC 2.4.2.1, 2.4.2.4), encoded by TYMP or PNP. PMID 15262124, 15990964.
- ADP + dTDP <=> ATP + dTMP in the cytosol. MAR04637 (EC 2.7.4.12, 2.7.4.9), encoded by DTYMK. PMID 8845311.
- ATP + dUDP => ADP + dUTP in the mitochondria. MAR04675 (EC 2.7.4.6), encoded by NME1-NME2 or NME3 or NME4 or NME5 or NME7 or NME6 or NME1 or NME2. PMID 132087. Closed in the default model.
- dUTP + H2O => dUMP + H+ + PPi in the mitochondria. MAR04643 (EC 3.6.1.23, 3.6.1.19), encoded by ITPA or DUT. PMID 8631816.
- dUTP + H2O + oxidized thioredoxin <=> thioredoxin + UTP in the mitochondria. MAR06621 (EC 1.17.4.1), encoded by (RRM2B and TXN2 and RRM1 and RRM2) or (RRM2B and TXN and RRM1 and RRM2). PMID 6997299, 8483833.
- thioredoxin + UTP <=> dUTP + H2O + oxidized thioredoxin in the mitochondria. Ribonucleoside-Diphosphate Reductase (EC 1.17.4.1), no gene assigned. PMID 6997299, 8483833.
- dADP + dTTP => dATP + dTDP in the mitochondria. MAR06615 (EC 2.7.4.6), encoded by NME1-NME2 or NME3 or NME4 or NME5 or NME7 or NME6 or NME1 or NME2. PMID 3026468. Closed in the default model.
- dADP + dTDP <=> dATP + dTMP in the mitochondria. MAR06612 (EC 2.7.4.9), encoded by DTYMK. PMID 8024690.
- dTMP + H2O => Pi + thymidine in the mitochondria. MAR04484 (EC 3.1.3.5, 3.1.3.35), encoded by ACP3 or NT5C2 or NT5C1A or NT5C3A or NT5C or NT5E or NT5C3B or RBAK or NT5C1B or NT5M or NT5C1B-RDH14. PMID 14235544, 15262124, 15990964. Closed in the default model.
- ATP + dTMP => ADP + dTDP in the mitochondria. DTMP Kinase in Mitochondria, encoded by DTYMK. PMID 17403938.
- dADP + dTTP <=> dATP + dTDP in the nucleus. MAR06616 (EC 2.7.4.6), encoded by NME1-NME2 or NME3 or NME4 or NME5 or NME7 or NME6 or NME1 or NME2. PMID 3026468.
- 2-methyl-3-oxopropanoate + alanine <=> D-3-amino-isobutanoate + pyruvate in the mitochondria. MAR03793 (EC 2.6.1.40), encoded by AGXT2. PMID 5773299.
- H+ + NADPH + oxidized thioredoxin => NADP+ + thioredoxin in the cytosol. MAR03931 (EC 1.8.1.9), encoded by TXNRD2 or TXNRD3 or TXNRD1. PMID 10462449, 11060283, 15110392.
- ADP + UDP <=> ATP + UMP in the cytosol. MAR04008 (EC 2.7.4.14, 2.7.4.4), encoded by CMPK1. PMID 10462544, 11912132, 132087, 7581800, 8867780.
- H2O + UMP => Pi + uridine in the cytosol. MAR03970 (EC 3.1.3.5), encoded by NT5C2 or NT5C1A or NT5C3A or NT5C or NT5E or NT5C3B or NT5C1B or NT5M or NT5C1B-RDH14. Closed in the default model.
- ITP + uridine => H+ + IDP + UMP in the cytosol. MAR03969 (EC 2.7.1.48), encoded by UCK1 or UCK2.
- Pi + uridine <=> ribose-1-phosphate + uracil in the cytosol. MAR04579 (EC 2.4.2.3), encoded by UPP2 or UPP1. PMID 8339277.
- PRPP + uracil => PPi + UMP in the cytosol. MAR04343 (EC 2.4.2.9), encoded by UPRT.
- 5,6-Dihydrouracil + NADP+ <=> H+ + NADPH + uracil in the cytosol. MAR04345 (EC 1.3.1.2), encoded by DPYD. PMID 15450176, 8429016.
- ATP + uridine => ADP + H+ + UMP in the cytosol. MAR05299 (EC 2.7.1.48), encoded by UCK1 or UCK2 or UCKL1. PMID 11306702, 9923963.
- dUTP + uridine => dUDP + H+ + UMP in the cytosol. MAR05352 (EC 2.7.1.48), encoded by UCK1 or UCK2 or UCKL1. PMID 11306702, 11494055, 64250, 9923963.
- 2 ATP + glutamine + H2O + HCO3- => 2 ADP + carbamoyl-phosphate + glutamate + 2 H+ + Pi in the cytosol. MAR04034 (EC 6.3.5.5), encoded by CAD. PMID 2472341, 29209, 8089153.
- H+ + N-carbamoyl-L-aspartate + Pi <=> aspartate + carbamoyl-phosphate in the cytosol. MAR04050 (EC 2.1.3.2), encoded by CAD. PMID 13319326, 29209.
- H+ + orotidine-5-phosphate => CO2 + UMP in the cytosol. MAR04036 (EC 4.1.1.23), encoded by UMPS. PMID 856170, 8631878, 9042911.
- H2O + UDP => H+ + Pi + UMP in the endoplasmic reticulum. MAR04059 (EC 3.6.1.5, 3.6.1.6), encoded by ENTPD2 or ENTPD1 or ENTPD3 or CANT1 or ENTPD5 or ENTPD8 or ENTPD4 or ENTPD6. PMID 10858452.
- H2O + UDP => H+ + Pi + UMP in the extracellular. MAR04060 (EC 3.6.1.5, 3.6.1.6), encoded by ENTPD2 or ENTPD1 or ENTPD3 or CANT1 or ENTPD5 or ENTPD8 or ENTPD4 or ENTPD6. PMID 10858452. Closed in the default model.
- H2O + UDP-glucose => glucose-1-phosphate + 2 H+ + UMP in the cytosol. MAR04127 (EC 3.6.1.8, 3.6.1.9, 3.6.1.45), encoded by ENPP3 or NUDT14 or ENPP1. PMID 11579996, 11946484, 12429023, 12846830, 1315502, 2822037, 2848456, 3001038, 4403504, 7532398, 7860751, 8001561. Closed in the default model.
- CMP + H2O => cytidine + Pi in the cytosol. MAR04177 (EC 3.1.3.5), encoded by ACP3 or NT5C2 or NT5C1A or NT5C3A or NT5C or NT5E or NT5C3B or RBAK or NT5C1B or NT5M or NT5C1B-RDH14. PMID 7479738. Closed in the default model.
- cytidine + GTP => CMP + GDP + H+ in the cytosol. MAR04182 (EC 2.7.1.-), encoded by FAM20B or FN3KRP or NOL9 or FN3K or FGGY. Closed in the default model.
- cytidine + H2O => NH3 + uridine in the cytosol. MAR04580 (EC 3.5.4.5), encoded by AICDA or CDA or APOBEC4. PMID 17066440, 17560270, 17640070, 17672864, 18306229. Closed in the default model.
- cytidine + dUTP => CMP + dUDP + H+ in the cytosol. MAR04676 (EC 2.7.1.48), encoded by UCK1 or UCK2 or UCKL1. PMID 11306702, 9923963.
- CMP + H2O => cytidine + Pi in the extracellular. MAR04179 (EC 3.1.3.5), encoded by ACP3 or NT5C2 or NT5C1A or NT5C3A or NT5C or NT5E or NT5C3B or RBAK or NT5C1B or NT5M or NT5C1B-RDH14. PMID 7479738. Closed in the default model.
- CTP + H2O => CDP + H+ + Pi in the extracellular. MAR04192 (EC 3.6.1.5), encoded by ENTPD1 or ENTPD3 or ENTPD8. PMID 15652174, 16752921, 17095758.
- CDP + H2O => CMP + H+ + Pi in the extracellular. MAR04183 (EC 3.6.1.5), encoded by ENTPD1 or ENTPD3 or ENTPD8. PMID 15652174, 16752921, 17095758. Closed in the default model.
- H+ + PEP + UDP => pyruvate + UTP in the cytosol. MAR04210 (EC 2.7.1.40), encoded by PKM or PKLR. PMID 1009117, 7154942. Closed in the default model.
- dTDP + H+ + PEP <=> dTTP + pyruvate in the cytosol. MAR06627 (EC 2.7.1.40), encoded by PKM or PKLR. PMID 8967971, 10585400.
- dADP + dTTP => dATP + dTDP in the cytosol. MAR06614 (EC 2.7.4.6), encoded by NME1-NME2 or NME3 or NME4 or NME5 or NME7 or NME6 or NME1 or NME2. PMID 3026468. Closed in the default model.
- ADP + dTTP => ATP + dTDP in the cytosol. MAR04635 (EC 2.7.4.6), encoded by NME1-NME2 or NME3 or NME4 or NME5 or NME7 or NME6 or NME1 or NME2. PMID 132087. Closed in the default model.
- ADP + UTP => ATP + UDP in the cytosol. MAR04006 (EC 2.7.4.6), encoded by NME1-NME2 or NME3 or NME4 or NME5 or NME7 or NME6 or NME1 or NME2. PMID 132087. Closed in the default model.
- ATP + NH3 + UTP => ADP + CTP + H+ + Pi in the cytosol. MAR04032 (EC 6.3.4.2), encoded by CTPS2 or CTPS1. PMID 10064135, 7695960, 8365402, 932036.
- ADP + CTP => ATP + CDP in the cytosol. MAR04028 (EC 2.7.4.6), encoded by NME1-NME2 or NME3 or NME4 or NME5 or NME7 or NME6 or NME1 or NME2. PMID 132087. Closed in the default model.
- ATP + glutamine + H2O + UTP => ADP + CTP + glutamate + 2 H+ + Pi in the cytosol. MAR04194 (EC 6.3.4.2), encoded by CTPS2 or CTPS1. PMID 16820675, 932036.
- H2O + UTP => H+ + PPi + UMP in the extracellular. MAR04211 (EC 3.6.1.19), encoded by ITPA. PMID 15652174, 16752921, 17095758.
- 5,6-Dihydrouracil + H2O => 3-ureidopropionate + H+ in the cytosol. MAR04346 (EC 3.5.2.2), encoded by DPYSL2 or DPYSL3 or DPYS. PMID 2827580.
- H+ + NADH + thymine => dihydrothymine + NAD+ in the cytosol. MAR04470 (EC 1.3.1.2), encoded by DPYD. PMID 1260500, 8615641.
- dihydrothymine + H2O => 3-ureidoisobutyrate + H+ in the cytosol. MAR04736 (EC 3.5.2.2), encoded by DPYS. PMID 17065093.
- 3-ureidoisobutyrate + H+ + H2O => CO2 + D-3-amino-isobutanoate + NH3 in the cytosol. MAR04819 (EC 3.5.1.6), encoded by UPB1. PMID 10542323, 3678231.
- 3-ureidoisobutyrate + 2 H+ + H2O => CO2 + D-3-amino-isobutanoate + NH4+ in the cytosol. Beta-Ureidopropionase (D-3-Amino-Isobutanoate Forming) (EC 3.5.1.6), encoded by UPB1. PMID 11508704, 5773299.
- H+ + NADH + thymine => dihydrothymine + NAD+ in the mitochondria. MAR04471 (EC 1.3.1.2), encoded by DPYD. PMID 1260500, 8615641.
- H+ + NADPH + thymine => dihydrothymine + NADP+ in the cytosol. MAR04472 (EC 1.3.1.2), encoded by DPYD. PMID 15450176.
- orotidine-5-phosphate + PPi <=> orotate + PRPP in the cytosol. MAR04577 (EC 2.4.2.10), encoded by UMPS. PMID 6338005.
- (S)-dihydroorotate [cytosol] + ubiquinone [mitochondria] <=> orotate [cytosol] + ubiquinol [mitochondria]. MAR04575 (EC 1.3.5.2, 1.3.1.14), encoded by DHODH. PMID 184741, 199900, 216313, 2540819, 3733756, 6186531, 7196415, 8925840, 9179295.
- (S)-dihydroorotate + H2O <=> H+ + N-carbamoyl-L-aspartate in the cytosol. MAR04608 (EC 3.5.2.3), encoded by CAD. PMID 2903106, 4831620.
- dCTP + H2O => dUTP + NH3 in the cytosol. MAR04672 (EC 3.5.4.13), no gene assigned. Closed in the default model.
- ADP + dUTP => ATP + dUDP in the cytosol. MAR04673 (EC 2.7.4.6), encoded by NME1-NME2 or NME3 or NME4 or NME5 or NME7 or NME6 or NME1 or NME2. PMID 132087. Closed in the default model.
- dUTP + H2O => dUMP + H+ + PPi in the cytosol. DUTP Diphosphatase, no gene assigned. Closed in the default model.
- thioredoxin + UTP => dUTP + H2O + oxidized thioredoxin in the nucleus. MAR06622 (EC 1.17.4.1), encoded by (RRM2B and TXN2 and RRM1 and RRM2) or (RRM2B and TXN and RRM1 and RRM2). PMID 6997299, 8483833.
- deoxyuridine + dGTP => dGDP + dUMP + H+ in the mitochondria. MAR06624 (EC 2.7.1.21), encoded by TK2. PMID 11812127.
- 2-deoxy-D-ribose-1-phosphate + H2O => deoxyribose + Pi in the cytosol. MAR08072, no gene assigned.
- cytosine + H2O => NH3 + uracil in the cytosol. MAR08637, no gene assigned.
- H2O + dGTP <=> H+ + PPi + dGMP in the extracellular. 2-Deoxyguanosine 5-Triphosphate Pyrophosphohydrolase (EC 3.6.1.19), encoded by ITPA. PMID 15652174, 16752921, 17095758.
- H2O + dTTP => H+ + Pi + dTDP in the extracellular. DTTP Nucleotidohydrolase (EC 3.6.1.39), encoded by ENTPD1 or ENTPD3 or ENTPD8. PMID 1320895, 6097526, 6297538. Closed in the default model.
- H2O + dTDP => H+ + Pi + dTMP in the extracellular. DTDP Diphosphohydrolase (EC 3.6.1.5), encoded by ENTPD1 or ENTPD3 or ENTPD8. PMID 15652174, 16752921, 17095758. Closed in the default model.

Genes: NME1-NME2, NME3, NME4, NME5, NME7, NME6, NME1, NME2, AGXT2, TXNRD2, TXNRD3, TXNRD1, UCK1, UCK2, NT5C2, NT5C1A, NT5C3A, NT5C, NT5E, NT5C3B, NT5C1B, NT5M, NT5C1B-RDH14, CMPK1, CTPS2, CTPS1, CAD, UMPS, ACP3, RBAK, ENTPD2, ENTPD1, ENTPD3, CANT1, ENTPD5, ENTPD8, ENTPD4, ENTPD6, ENPP3, NUDT14, ENPP1, FAM20B, FN3KRP, NOL9, FN3K, FGGY, PKM, PKLR, ITPA, UPRT, DPYD, DPYSL2, DPYSL3, DPYS, TYMP, PNP, DCK, AICDA, CDA, UPP2, UPP1, APOBEC4, DHODH, DTYMK, DUT, TYMS, UCKL1, UPB1, RRM2B, TXN2, RRM1, RRM2, TXN, TK1, TK2

Subsystem: Pyrimidine metabolism